# Terpenoid backbone biosynthesis - Bartonella sp. JB15
KEGG pathway bart00900
Organism: Bartonella sp. JB15 (Prokaryotes > Bacteria > Alphaproteobacteria > Bartonella)
The steps and any description are KEGG's general ones. This genome's genes are matched to them by orthology.
Class: Metabolism > Metabolism of terpenoids and polyketides

Terpenoids, also known as isoprenoids, are a large class of natural products consisting of isoprene (C5) units. There are two biosynthetic pathways, the mevalonate pathway and the non-mevalonate pathway or the MEP/DOXP pathway, for the terpenoid building blocks: isopentenyl diphosphate (IPP) and dimethylallyl diphosphate (DMAPP). The action of prenyltransferases then generates higher-order building blocks: geranyl diphosphate (GPP), farsenyl diphosphate (FPP), and geranylgeranyl diphosphate (GGPP), which are the precursors of monoterpenoids (C10), sesquiterpenoids (C15), and diterpenoids (C20), respectively. Condensation of these building blocks gives rise to the precursors of sterols (C30) and carotenoids (C40). The MEP/DOXP pathway is absent in higher animals and fungi, but in green plants the MEP/DOXP and mevalonate pathways co-exist in separate cellular compartments. The MEP/DOXP pathway, operating in the plastids, is responsible for the formation of essential oil monoterpenes and linalyl acetate, some sesquiterpenes, diterpenes, and carotenoids and phytol. The mevalonate pathway, operating in the cytosol, gives rise to triterpenes, sterols, and most sesquiterpenes.

## C5 isoprenoid biosynthesis, non-mevalonate pathway (module M00096, partly present)
1) D-Glyceraldehyde 3-phosphate + Pyruvate <=> 1-Deoxy-D-xylulose 5-phosphate. Pyruvate + D-Glyceraldehyde 3-phosphate <=> 1-Deoxy-D-xylulose 5-phosphate + CO2 (R05636, EC 2.2.1.7). Catalysed by 1-deoxy-D-xylulose-5-phosphate synthase: BJB15x_002840.
2) 1-Deoxy-D-xylulose 5-phosphate => 2-C-Methyl-D-erythritol 4-phosphate. Reaction R05688. No gene is listed for this step.
3) 2-C-Methyl-D-erythritol 4-phosphate => 4-(Cytidine 5'-diphospho)-2-C-methyl-D-erythritol. 2-C-Methyl-D-erythritol 4-phosphate + CTP <=> 4-(Cytidine 5'-diphospho)-2-C-methyl-D-erythritol + Diphosphate (R05633, EC 2.7.7.60). Catalysed by 2-C-methyl-D-erythritol 4-phosphate cytidylyltransferase / 2-C-methyl-D-erythritol 2,4-cyclodiphosphate synthase: BJB15x_004430.
4) 4-(Cytidine 5'-diphospho)-2-C-methyl-D-erythritol => 2-Phospho-4-(cytidine 5'-diphospho)-2-C-methyl-D-erythritol. 4-(Cytidine 5'-diphospho)-2-C-methyl-D-erythritol + ATP <=> 2-Phospho-4-(cytidine 5'-diphospho)-2-C-methyl-D-erythritol + ADP (R05634, EC 2.7.1.148). Catalysed by 4-diphosphocytidyl-2-C-methyl-D-erythritol kinase: BJB15x_009030.
5) 2-Phospho-4-(cytidine 5'-diphospho)-2-C-methyl-D-erythritol => 2-C-Methyl-D-erythritol 2,4-cyclodiphosphate. 2-Phospho-4-(cytidine 5'-diphospho)-2-C-methyl-D-erythritol <=> 2-C-Methyl-D-erythritol 2,4-cyclodiphosphate + CMP (R05637, EC 4.6.1.12). Catalysed by 2-C-methyl-D-erythritol 4-phosphate cytidylyltransferase / 2-C-methyl-D-erythritol 2,4-cyclodiphosphate synthase: BJB15x_004430.
6) 2-C-Methyl-D-erythritol 2,4-cyclodiphosphate => 1-Hydroxy-2-methyl-2-butenyl 4-diphosphate. 2-C-Methyl-D-erythritol 2,4-cyclodiphosphate + 2 Reduced ferredoxin <=> 1-Hydroxy-2-methyl-2-butenyl 4-diphosphate + H2O + 2 Oxidized ferredoxin (R08689, EC 1.17.7.1). Catalysed by (E)-4-hydroxy-3-methylbut-2-enyl-diphosphate synthase: BJB15x_011180. Alternatively: 1-Hydroxy-2-methyl-2-butenyl 4-diphosphate + H2O + Oxidized flavodoxin <=> 2-C-Methyl-D-erythritol 2,4-cyclodiphosphate + Reduced flavodoxin (R10859, EC 1.17.7.3). Catalysed by (E)-4-hydroxy-3-methylbut-2-enyl-diphosphate synthase: BJB15x_011180.
7) 1-Hydroxy-2-methyl-2-butenyl 4-diphosphate => Isopentenyl diphosphate. 1-Hydroxy-2-methyl-2-butenyl 4-diphosphate + 2 Reduced ferredoxin + 2 H+ <=> Isopentenyl diphosphate + 2 Oxidized ferredoxin + H2O (R05884, EC 1.17.7.4). Catalysed by 4-hydroxy-3-methylbut-2-en-1-yl diphosphate reductase: BJB15x_002170.
8) Isopentenyl diphosphate <=> Dimethylallyl diphosphate. Reaction R01123. No gene is listed for this step.

## C10-C20 isoprenoid biosynthesis, bacteria (module M00364, partly present)
1) Dimethylallyl diphosphate + Isopentenyl diphosphate => Geranyl diphosphate. Dimethylallyl diphosphate + Isopentenyl diphosphate <=> Diphosphate + Geranyl diphosphate (R01658, EC 2.5.1.1). Catalysed by farnesyl diphosphate synthase: BJB15x_011170.
2) Geranyl diphosphate + Isopentenyl diphosphate => trans,trans-Farnesyl diphosphate. Geranyl diphosphate + Isopentenyl diphosphate <=> Diphosphate + trans,trans-Farnesyl diphosphate (R02003, EC 2.5.1.10). Catalysed by farnesyl diphosphate synthase: BJB15x_011170.
3) trans,trans-Farnesyl diphosphate + Isopentenyl diphosphate => Geranylgeranyl diphosphate. Reaction R02061. No gene is listed for this step.

## Further reactions
1-Hydroxy-2-methyl-2-butenyl 4-diphosphate => Dimethylallyl diphosphate. Dimethylallyl diphosphate + 2 Oxidized ferredoxin + H2O <=> 1-Hydroxy-2-methyl-2-butenyl 4-diphosphate + 2 Reduced ferredoxin + 2 H+ (R08210, EC 1.17.7.4). Catalysed by 4-hydroxy-3-methylbut-2-en-1-yl diphosphate reductase: BJB15x_002170.
trans,trans-Farnesyl diphosphate => all-trans-Octaprenyl diphosphate. trans,trans-Farnesyl diphosphate + 5 Isopentenyl diphosphate <=> all-trans-Octaprenyl diphosphate + 5 Diphosphate (R09248, EC 2.5.1.90). Catalysed by octaprenyl-diphosphate synthase: BJB15x_009070.
